764299.3 (emmamglass/ProbioticsAndWomensHealth): Phenylalanine, tyrosine and tryptophan biosynthesis
Organism: Streptococcus ictaluri 707-05
14 reactions and 17 genes.
The model file names no subsystems; reactions are grouped by the subsystem or pathway that their identifiers have in BiGG, VMH, KEGG or MetaCyc, so a group may be only a fragment of its pathway.
The model names genes by KEGG entries, such as sez:Sez_1489. These are probably homologs, not this organism's own genes.

reaction | equation | compartment | EC | gene rule | PMID
rxn38069_c: Dahpsyn-Rxn.N | D-Erythrose4-phosphate + H2O + Phosphoenolpyruvate -> DAHP + Phosphate | cytosol | 2.5.1.54, 4.1.2.15 | sez:Sez_1489 | -
rxn32559_c: 3-Dehydroquinate-Synthase-Rxn.D | DAHP -> Phosphate + 5-Dehydroquinate | cytosol | 4.2.3.4 | sdc:SDSE_1722 | -
rxn30580_c: 3-DEHYDROQUINATE-DEHYDRATASE-RXN | 5-Dehydroquinate <-> 3-Dehydroshikimate + H2O | cytosol | 4.2.1.10 | sez:Sez_0864 | -
rxn27110_c: Shikimate 5-Dehydrogenase | NADP + Shikimate <-> NADPH + H+ + 3-Dehydroshikimate | cytosol | 1.1.1.25, 1.1.1.282 | sub:SUB1362 | -
rxn19253_c: L-Arogenate hydro-lyase (decarboxylating) | Pretyrosine + H+ -> H2O + CO2 + L-Phenylalanine | cytosol | 4.2.1.51, 4.2.1.91 | mpri:MP3633_1170 or cace:CACET_c30780 or mgy:MGMSRv2__1238 or brq:CIT40_15565 or ncb:C0V82_24565 or ful:C4N20_13790 | -
rxn37694_c: L-arogenate:2-oxoglutarate aminotransferase | Oxaloacetate + Pretyrosine <-> L-Aspartate + Prephenate | cytosol | 2.6.1.57, 2.6.1.78 | mdv:C5Q96_00430 | -
rxn33346_c: Prephenate Dehydratase | Prephenate + H+ -> H2O + CO2 + Phenylpyruvate | cytosol | 4.2.1.51, 4.2.1.91 | mpri:MP3633_1170 or cace:CACET_c30780 or mgy:MGMSRv2__1238 or brq:CIT40_15565 or ncb:C0V82_24565 or ful:C4N20_13790 | -
rxn38710_c: ATP:shikimate 3-phosphotransferase | Shikimate + ATP <-> ADP + H+ + 3-phosphoshikimate | cytosol | 2.7.1.71 | stf:Ssal_01509 | -
rxn33166_c: 3-Phosphoshikimate 1-Carboxyvinyltransferase | 3-phosphoshikimate + Phosphoenolpyruvate -> Phosphate + 5-O--1-Carboxyvinyl-3-phosphoshikimate | cytosol | 2.5.1.19 | sds:SDEG_1353 | -
rxn32460_c: Chorismate Synthase | 5-O--1-Carboxyvinyl-3-phosphoshikimate -> Phosphate + Chorismate | cytosol | 4.2.3.5 | sezo:SeseC_01150 | -
rxn38043_c: ANS | L-Glutamine + Chorismate -> Anthranilate + Pyruvate + L-Glutamate + H+ | cytosol | 4.1.3.27 | sdc:SDSE_0218 | -
rxn38274_c: ANPRT | Anthranilate + PRPP -> N-5-phosphoribosyl-anthranilate + PPi + H+ | cytosol | 2.4.2.18 | daa:AKL17_1428 | -
rxn32242_c: Chorismate Pyruvate-Lyase (Amino-Accepting; Anthranilate-Forming) | NH3 + Chorismate -> H2O + Pyruvate + H+ + Anthranilate | cytosol | 4.1.3.27 | sdc:SDSE_0218 | -
rxn33299_c: Chorismate Mutase | Chorismate -> Prephenate | cytosol | 5.4.99.5 | spj:MGAS2096_Spy0610 | -

Genes: sez:Sez_1489, sdc:SDSE_0218, sez:Sez_0864, sezo:SeseC_01150, sds:SDEG_1353, mpri:MP3633_1170, cace:CACET_c30780, mgy:MGMSRv2__1238, brq:CIT40_15565, ncb:C0V82_24565, ful:C4N20_13790, mdv:C5Q96_00430, daa:AKL17_1428, sdc:SDSE_1722, stf:Ssal_01509, sub:SUB1362, spj:MGAS2096_Spy0610